De Novo Triacylglycerol Biosynthesis TG(18:3(6Z,9Z,12Z)/22:1(13Z)/18:3(6Z,9Z,12Z)) (SMP0137770)

Organism: Mus musculus
Category: Metabolite Pathway / Metabolic

Summary:
A triglyceride (TG, triacylglycerol, TAG, or triacylglyceride) is an ester derived from glycerol and three fatty acids. Triglycerides are the main constituents of body fat in humans and other animals, as well as vegetable fat. They are also present in the blood to enable the bidirectional transference of adipose fat and blood glucose from the liver, and are a major component of human skin oils. (Wikipedia) De novo biosynthesis of triglycerides is also known as the phosphatidic acid pathway, and it is mainly associated with the liver and adipose tissue. All membrane-localized enzymes are coloured dark green in the image. First, dihydroxyacetone phosphate (or glycerone phosphate) from glycolysis is used by the cytosolic enzyme glycerol-3-phosphate dehydrogenase [NAD(+)] to synthesize sn-glycerol 3-phosphate. Second, the mitochondrial outer membrane enzyme glycerol-3-phosphate acyltransferase esterifies an acyl-group to the sn-1 position of sn-glycerol 3-phosphate to form 1-acyl-sn-glycerol 3-phosphate (lysophosphatidic acid or LPA). The next three steps are localized to the endoplasmic reticulum membrane. The enzyme 1-acyl-sn-glycerol-3-phosphate acyltransferase converts LPA into phosphatidic acid (1,2-diacyl-sn-glycerol 3-phosphate) by esterifying an acyl-group to the sn-2 position of the glycerol backbone. Next, magnesium-dependent phosphatidate phosphatase catalyzes the conversion of phosphatidic acid into diacylglycerol. Last, the enzyme diacylglycerol O-acyltransferase synthesizes triacylglycerol from diacylglycerol and a fatty acyl-CoA.

Proteins:
Glycerol-3-phosphate dehydrogenase [NAD(+)], cytoplasmic (Gpd1, P13707); Glycerol-3-phosphate dehydrogenase [NAD(+)], cytoplasmic (Gpd1, Q5DTS5); Glycerol-3-phosphate acyltransferase; 1-acyl-sn-glycerol-3-phosphate acyltransferase

Genes in the diagram:
Gpam, Agpat1, Lpin1, Dgat1

Metabolites:
Coenzyme A; DG(18:3(6Z,9Z,12Z)/22:1(13Z)/0:0); Dihydroxyacetone phosphate; Erucoyl-CoA; Glycerol 3-phosphate; Hydrogen Ion; LysoPA(18:3(6Z,9Z,12Z)/0:0); NAD; NADH; PA(18:3(6Z,9Z,12Z)/22:1(13Z)); Phosphate; TG(18:3(6Z,9Z,12Z)/22:1(13Z)/18:3(6Z,9Z,12Z)); Water; γ-Linolenoyl-CoA

Reactions among these elements:
1. Dihydroxyacetone phosphate + NADH => Glycerol 3-phosphate + NAD; catalysed by Glycerol-3-phosphate dehydrogenase [NAD(+)], cytoplasmic (Gpd1)
2. γ-Linolenoyl-CoA + Glycerol 3-phosphate => Coenzyme A + LysoPA(18:3(6Z,9Z,12Z)/0:0); catalysed by Glycerol-3-phosphate acyltransferase (Gpam)
3. LysoPA(18:3(6Z,9Z,12Z)/0:0) + Erucoyl-CoA => Coenzyme A + PA(18:3(6Z,9Z,12Z)/22:1(13Z)); catalysed by 1-Acyl-sn-glycerol-3-phosphate acyltransferase (Agpat2)
4. PA(18:3(6Z,9Z,12Z)/22:1(13Z)) + Water => DG(18:3(6Z,9Z,12Z)/22:1(13Z)/0:0) + Phosphate; catalysed by Phosphatidate phosphatase (Lpin1)
5. DG(18:3(6Z,9Z,12Z)/22:1(13Z)/0:0) + γ-Linolenoyl-CoA => TG(18:3(6Z,9Z,12Z)/22:1(13Z)/18:3(6Z,9Z,12Z)) + Coenzyme A; catalysed by Diacylglycerol O-acyltransferase

References:
PMID 3027100, PMID 3755721, PMID 3015943, PMID 1721057, PMID 16682971, PMID 16141072, PMID 9299423, PMID 14656967, PMID 15367102, PMID 11792863, PMID 11138012, PMID 9789033